D-galactose degradation I (Leloir pathway) in an organism or community that the file does not name
Subsystem of gapseq_com (YunliEricHsieh/IMIC), a genome-scale metabolic model of an organism or community that the file does not name. It holds 14 reactions and 33 genes.
The model file names no subsystems; reactions are grouped by the subsystem or pathway that their identifiers have in BiGG, VMH, KEGG or MetaCyc, so a group may be only a fragment of its pathway.

1. UDP-glucose 4-epimerase
   UDP-glucose-c0 -> UDP-galactose-c0  (c 8)
   Genes: HLX50_23620

2. UDP-glucose 4-epimerase
   UDP-galactose-c0 -> UDP-glucose-c0  (c 8)
   Genes: HLX50_01105 or HLX50_07105 or HLX50_07185 or HLX50_07970 or HLX50_19530 or HLX50_20155 or HLX50_22685 or HLX50_23205

3. UDP-N-acetyl-D-glucosamine 4-epimerase
   UDP-N-acetylglucosamine-c0 -> UDP-N-acetyl-D-galactosamine-c0  (c 8)
   Genes: HLX50_07980 or HLX50_20130

4. UDP-N-acetyl-D-glucosamine 4-epimerase
   UDP-N-acetyl-D-galactosamine-c0 -> UDP-N-acetylglucosamine-c0  (c 8)
   Genes: HLX50_05355 or HLX50_09775 or HLX50_10420 or HLX50_18945 or HLX50_19225

5. alpha-D-Glucose 1-phosphate 1,6-phosphomutase
   Glucose-1-phosphate-c0 -> D-glucose-6-phosphate-c0  (c 8)
   Genes: HLX50_01005

6. alpha-D-Glucose 1-phosphate 1,6-phosphomutase
   D-glucose-6-phosphate-c0 -> Glucose-1-phosphate-c0  (c 8)
   Genes: HLX50_05355 or HLX50_09775 or HLX50_10420 or HLX50_18945 or HLX50_19225

7. alpha-D-glucose 1,6-phosphomutase
   Glucose-1-phosphate-c0 -> beta-D-Glucose 6-phosphate-c0  (c 8)
   Genes: HLX50_02800 or HLX50_04975 or HLX50_07435 or HLX50_10565 or HLX50_15330 or HLX50_19340 or HLX50_21555

8. alpha-D-glucose 1,6-phosphomutase
   beta-D-Glucose 6-phosphate-c0 -> Glucose-1-phosphate-c0  (c 8)
   Genes: HLX50_02025

9. D-Ribose 1,5-phosphomutase
   Ribose 1-phosphate-c0 -> ribose-5-phosphate-c0  (c 8)
   Genes: HLX50_10720

10. D-Ribose 1,5-phosphomutase
   ribose-5-phosphate-c0 -> Ribose 1-phosphate-c0  (c 8)
   Genes: HLX50_15205 and HLX50_21835

11. dTDPglucose 4-epimerase
   dTDPglucose-c0 -> dTDP-galactose-c0  (c 8)
   Genes: HLX50_18905

12. dTDPglucose 4-epimerase
   dTDP-galactose-c0 -> dTDPglucose-c0  (c 8)
   Genes: HLX50_11865

13. alpha-D-Hexose 1-phosphate 1,6-phosphomutase
   alpha-D-Hexose 1-phosphate-c0 -> alpha-D-Hexose 6-phosphate-c0  (c 8)
   Genes: HLX50_08110

14. alpha-D-Hexose 1-phosphate 1,6-phosphomutase
   alpha-D-Hexose 6-phosphate-c0 -> alpha-D-Hexose 1-phosphate-c0  (c 8)
   Genes: HLX50_04175 and HLX50_04180